Carbon fixation in Chlamydomonas reinhardtii
Subsystem of C_reinhardtii_iCre1355_auto (ankueken/network_reduction_by_balanced_complexes), a genome-scale metabolic model of Chlamydomonas reinhardtii. It holds 53 reactions and 60 genes.

1. carbonate dehydratase (HCO3 equilibration reaction), irreversible, chloroplast (HCO3Ehi), EC 4.2.1.1
   H+ + Bicarbonate => CO2 + H2O  (chloroplast)
   Genes: Cre09.g415700.t1.2 or Cre12.g485050.t1.2

2. carbonic anhydrase (HCO3E_b), EC 4.2.1.1
   CO2 + H2O => H+ + Bicarbonate  (cytosol)
   Genes: Cre13.g607350.t1.2 or Cre04.g223050.t1.2 or Cre04.g223100.t1.2 or Cre09.g405750.t1.1

3. carbonic anhydrase (HCO3E_f), EC 4.2.1.1
   H+ + Bicarbonate => CO2 + H2O  (cytosol)
   Genes: Cre13.g607350.t1.2 or Cre04.g223050.t1.2 or Cre04.g223100.t1.2 or Cre09.g405750.t1.1

4. carbonate dehydratase (HCO3 equilibration reaction), irreversible, mitochondrial (HCO3Em_b), EC 4.2.1.1
   CO2 + H2O => H+ + Bicarbonate  (mitochondria)
   Genes: Cre09.g415850.t1.2 or Cre12.g516450.t1.2 or Cre05.g248400.t1.2 or Cre05.g248450.t1.2

5. carbonate dehydratase (HCO3 equilibration reaction), irreversible, mitochondrial (HCO3Em_f), EC 4.2.1.1
   H+ + Bicarbonate => CO2 + H2O  (mitochondria)
   Genes: Cre09.g415850.t1.2 or Cre12.g516450.t1.2 or Cre05.g248400.t1.2 or Cre05.g248450.t1.2

6. alanine aminotransferase (ALAAT_f)
   2-Oxoglutarate + L-Alanine => L-Glutamate + Pyruvate  (cytosol)
   Genes: Cre10.g451950.t1.2 or Cre06.g284700.t1.2

7. alanine aminotransferase (ALAAT_b)
   L-Glutamate + Pyruvate => 2-Oxoglutarate + L-Alanine  (cytosol)
   Genes: Cre10.g451950.t1.2 or Cre06.g284700.t1.2

8. Sedoheptulose 1,7-bisphosphate D-glyceraldehyde-3-phosphate-lyase (FBA3hi), EC 4.1.2, 4.1.2.13
   Dihydroxyacetone phosphate + D-Erythrose 4-phosphate => Sedoheptulose 1,7-bisphosphate  (chloroplast)
   Genes: (Cre01.g006950.t1.1 or Cre01.g006950.t2.1) or Cre02.g093450.t1.2

9. sedoheptulose-bisphosphatase (SBP), EC 3.1.3.11, 3.1.3.37
   H2O + Sedoheptulose 1,7-bisphosphate => Phosphate + Sedoheptulose 7-phosphate  (chloroplast)
   Genes: Cre03.g185550.t1.2

10. transketolase 1 (TKT1h_b), EC 2.2.1.1
   D-glyceraldehyde 3-phosphate + Sedoheptulose 7-phosphate => alpha-D-Ribose 5-phosphate + D-Xylulose 5-phosphate  (chloroplast)
   Genes: Cre02.g080200.t1.2

11. ribose-5-phosphate isomerase (RPIh_f), EC 5.3.1.6
   alpha-D-Ribose 5-phosphate => D-Ribulose 5-phosphate  (chloroplast)
   Genes: Cre03.g187450.t1.2

12. phosphoribulokinase (PRUK), EC 2.7.1.19
   ATP + D-Ribulose 5-phosphate => ADP + H+ + D-Ribulose 1,5-bisphosphate  (chloroplast)
   Genes: Cre12.g554800.t1.2

13. ribulose-bisphosphate carboxylase (RBPCh), EC 4.1.1.39
   CO2 + H2O + D-Ribulose 1,5-bisphosphate => 2 3-Phospho-D-glycerate + 2 H+  (chloroplast)
   Genes: rbcL [ChreCp049] and (Cre02.g120100.t1.2 or Cre02.g120150.t1.2)

14. phosphoglycerate kinase, chloroplast (PGKh_b), EC 2.7.2.3
   3-Phospho-D-glycerate + ATP => 3-Phospho-D-glyceroyl phosphate + ADP  (chloroplast)
   Genes: Cre11.g467770.t1.1

15. glyceraldehyde-3-phosphate dehydrogenase (NADP+) (phosphorylating) (GAPDH_nadp_hi), EC 1.2.1.13, 1.2.1.59
   3-Phospho-D-glyceroyl phosphate + H+ + NADPH => D-glyceraldehyde 3-phosphate + NADP+ + Phosphate  (chloroplast)
   Genes: Cre01.g010900.t1.2

16. triosephosphate isomerase (TPIh_b), EC 5.3.1.1
   D-glyceraldehyde 3-phosphate => Dihydroxyacetone phosphate  (chloroplast)
   Genes: Cre01.g029300.t1.2

17. triosephosphate isomerase (TPIh_f), EC 5.3.1.1
   Dihydroxyacetone phosphate => D-glyceraldehyde 3-phosphate  (chloroplast)
   Genes: Cre01.g029300.t1.2

18. transketolase 2 (TKT2h_b), EC 2.2.1.1
   beta-D-Fructose 6-phosphate + D-glyceraldehyde 3-phosphate => D-Erythrose 4-phosphate + D-Xylulose 5-phosphate  (chloroplast)
   Genes: Cre02.g080200.t1.2

19. transketolase 2 (TKT2h_f), EC 2.2.1.1
   D-Erythrose 4-phosphate + D-Xylulose 5-phosphate => beta-D-Fructose 6-phosphate + D-glyceraldehyde 3-phosphate  (chloroplast)
   Genes: Cre02.g080200.t1.2

20. transketolase 1 (TKT1h_f), EC 2.2.1.1
   alpha-D-Ribose 5-phosphate + D-Xylulose 5-phosphate => D-glyceraldehyde 3-phosphate + Sedoheptulose 7-phosphate  (chloroplast)
   Genes: Cre02.g080200.t1.2

21. D-Ribulose-5-Phosphate 3-Epimerase (RPEh_b), EC 5.1.3.1
   D-Xylulose 5-phosphate => D-Ribulose 5-phosphate  (chloroplast)
   Genes: Cre12.g511900.t1.2

22. D-Ribulose-5-Phosphate 3-Epimerase (RPEh_f), EC 5.1.3.1
   D-Ribulose 5-phosphate => D-Xylulose 5-phosphate  (chloroplast)
   Genes: Cre12.g511900.t1.2

23. ribose-5-phosphate isomerase (RPIh_b), EC 5.3.1.6
   D-Ribulose 5-phosphate => alpha-D-Ribose 5-phosphate  (chloroplast)
   Genes: Cre03.g187450.t1.2

24. phosphoglycerate kinase, chloroplast (PGKh_f), EC 2.7.2.3
   3-Phospho-D-glyceroyl phosphate + ADP => 3-Phospho-D-glycerate + ATP  (chloroplast)
   Genes: Cre11.g467770.t1.1

25. malate dehydrogenase (NADP+) (MDH_nadp_hi), EC 1.1.1.299, 1.1.1.82
   H+ + NADPH + Oxaloacetate => L-Malate + NADP+  (chloroplast)
   Genes: Cre09.g410700.t1.2

26. malate dehydrogenase (oxaloacetate decarboxylating) (NADP+) (MDHC_nadp_hr_f), EC 1.1.1.40
   L-Malate + NADP+ => CO2 + NADPH + Pyruvate  (chloroplast)
   Genes: Cre14.g629700.t1.1 or (Cre14.g629750.t1.1 or Cre14.g629750.t2.1) or Cre06.g251400.t1.2 or Cre14.g628650.t1.2 or Cre01.g022500.t1.2

27. pyruvate phosphate dikinase (PPDKh), EC 2.7.9.1
   ATP + Phosphate + Pyruvate => AMP + 2 H+ + Phosphoenolpyruvate + Diphosphate  (chloroplast)
   Genes: Cre10.g424750.t1.2 or Cre17.g734548.t1.1

28. malate dehydrogenase (oxaloacetate decarboxylating) (NADP+) (MDHC_nadp_hr_b), EC 1.1.1.40
   CO2 + NADPH + Pyruvate => L-Malate + NADP+  (chloroplast)
   Genes: Cre14.g629700.t1.1 or (Cre14.g629750.t1.1 or Cre14.g629750.t2.1) or Cre06.g251400.t1.2 or Cre14.g628650.t1.2 or Cre01.g022500.t1.2

29. malate dehydrogenase, chloroplast (MDHh_b), EC 1.1.1.299, 1.1.1.37
   L-Malate + NAD+ => H+ + NADH + Oxaloacetate  (chloroplast)
   Genes: Cre03.g194850.t1.2 or Cre09.g410700.t1.2

30. malate dehydrogenase, chloroplast (MDHh_f), EC 1.1.1.299, 1.1.1.37
   H+ + NADH + Oxaloacetate => L-Malate + NAD+  (chloroplast)
   Genes: Cre03.g194850.t1.2 or Cre09.g410700.t1.2

31. malate dehydrogenase (decarboxylating) (MDHCm)
   L-Malate + NAD+ => CO2 + NADH + Pyruvate  (mitochondria)
   Genes: Cre06.g268750.t1.2

32. phosphoenolpyruvate carboxylase (PPC), EC 4.1.1.31
   CO2 + H2O + Phosphoenolpyruvate => H+ + Oxaloacetate + Phosphate  (cytosol)
   Genes: Cre11.g476325.t1.1 or Cre03.g171950.t1.1 or Cre16.g673852.t1.1

33. phosphoenolpyruvate carboxykinase (PPCK), EC 4.1.1.49
   ATP + Oxaloacetate => ADP + CO2 + Phosphoenolpyruvate  (cytosol)
   Genes: Cre02.g141400.t1.2

34. pyruvate kinase (PYK), EC 2.7.1.40
   ADP + H+ + Phosphoenolpyruvate => ATP + Pyruvate  (cytosol)
   Genes: Cre12.g533550.t1.1 or Cre06.g280950.t1.2 or Cre10.g426292.t1.1 or Cre05.g234700.t1.1 or Cre03.g144847.t1.1 or (Cre02.g147900.t1.1 or Cre02.g147900.t2.1 or Cre02.g147900.t3.1 or Cre02.g147900.t4.1)

35. glyceraldehyde-3-phosphate dehydrogenase (NADP+) (phosphorylating) (GAPDH_nadp)
   3-Phospho-D-glyceroyl phosphate + H+ + NADPH => D-glyceraldehyde 3-phosphate + NADP+ + Phosphate  (cytosol)
   Genes: Cre12.g556600.t1.2

36. aspartate aminotransferase, mitochondrial (ASPATm_f)
   2-Oxoglutarate + L-Aspartate => L-Glutamate + Oxaloacetate  (mitochondria)
   Genes: Cre02.g097900.t1.2 or Cre09.g387726.t1.1 or Cre06.g257950.t1.2 or Cre02.g147302.t1.1

37. aspartate aminotransferase, mitochondrial (ASPATm_b)
   L-Glutamate + Oxaloacetate => 2-Oxoglutarate + L-Aspartate  (mitochondria)
   Genes: Cre02.g097900.t1.2 or Cre09.g387726.t1.1 or Cre06.g257950.t1.2 or Cre02.g147302.t1.1

38. malate dehydrogenase, mitochondrial (MDHm_f), EC 1.1.1.299, 1.1.1.37
   H+ + NADH + Oxaloacetate => L-Malate + NAD+  (mitochondria)
   Genes: Cre02.g145800.t1.2

39. malate dehydrogenase, mitochondrial (MDHm_b), EC 1.1.1.299, 1.1.1.37
   L-Malate + NAD+ => H+ + NADH + Oxaloacetate  (mitochondria)
   Genes: Cre02.g145800.t1.2

40. phosphoenolpyruvate carboxykinase, mitochondria (PPCKm), EC 4.1.1.49
   ATP + Oxaloacetate => ADP + CO2 + Phosphoenolpyruvate  (mitochondria)
   Genes: Cre02.g141400.t1.2

41. pyruvate kinase, mitochondrial (PYKm), EC 2.7.1.40
   ADP + H+ + Phosphoenolpyruvate => ATP + Pyruvate  (mitochondria)
   Genes: Cre12.g533550.t1.1 or Cre10.g426292.t1.1 or Cre05.g234700.t1.1 or Cre03.g144847.t1.1 or (Cre02.g147900.t1.1 or Cre02.g147900.t2.1 or Cre02.g147900.t3.1 or Cre02.g147900.t4.1)

42. phosphoglycerate kinase, flagellar (PGKf_f), EC 2.7.2.3
   3-Phospho-D-glyceroyl phosphate + ADP => 3-Phospho-D-glycerate + ATP  (flagellum)

43. phosphoglycerate kinase, flagellar (PGKf_b), EC 2.7.2.3
   3-Phospho-D-glycerate + ATP => 3-Phospho-D-glyceroyl phosphate + ADP  (flagellum)

44. phosphoglycerate kinase (PGK_f), EC 2.7.2.3
   3-Phospho-D-glycerate + ATP => 3-Phospho-D-glyceroyl phosphate + ADP  (cytosol)
   Genes: Cre07.g354250.t1.2

45. phosphoglycerate kinase (PGK_b), EC 2.7.2.3
   3-Phospho-D-glyceroyl phosphate + ADP => 3-Phospho-D-glycerate + ATP  (cytosol)
   Genes: Cre07.g354250.t1.2

46. phosphoglycerate kinase, mitochondrial (PGKm_f), EC 2.7.2.3
   3-Phospho-D-glyceroyl phosphate + ADP => 3-Phospho-D-glycerate + ATP  (mitochondria)

47. phosphoglycerate kinase, mitochondrial (PGKm_b), EC 2.7.2.3
   3-Phospho-D-glycerate + ATP => 3-Phospho-D-glyceroyl phosphate + ADP  (mitochondria)

48. D-Ribulose-5-Phosphate 3-Epimerase (RPE_f), EC 5.1.3.1
   D-Ribulose 5-phosphate => D-Xylulose 5-phosphate  (cytosol)
   Genes: Cre02.g116450.t1.2

49. D-Ribulose-5-Phosphate 3-Epimerase (RPE_b), EC 5.1.3.1
   D-Xylulose 5-phosphate => D-Ribulose 5-phosphate  (cytosol)
   Genes: Cre02.g116450.t1.2

50. malate dehydrogenase, flagellar (MDHf_f), EC 1.1.1.299, 1.1.1.37
   H+ + NADH + Oxaloacetate => L-Malate + NAD+  (flagellum)
   Genes: Cre12.g483950.t1.2

51. malate dehydrogenase, flagellar (MDHf_b), EC 1.1.1.299, 1.1.1.37
   L-Malate + NAD+ => H+ + NADH + Oxaloacetate  (flagellum)
   Genes: Cre12.g483950.t1.2

52. malate dehydrogenase (NAD) (MDHx_f)
   H+ + NADH + Oxaloacetate => L-Malate + NAD+  (glyoxysome)
   Genes: Cre10.g423250.t1.2

53. malate dehydrogenase (NAD) (MDHx_b)
   L-Malate + NAD+ => H+ + NADH + Oxaloacetate  (glyoxysome)
   Genes: Cre10.g423250.t1.2